One subsystem of Phenylobacterium-zucineum (paromita98/RECONSTRUCTION-OF-GENOME-SCALE-METABOLIC-MODEL), a genome-scale metabolic model of Phenylobacterium zucineum: 25 reactions and 11 genes.

1. D-Glucose-6-phosphate phosphohydrolase, EC 3.1.3.58, 3.1.3.9
   H2O + D-glucose-6-phosphate => D-Glucose + Phosphate  (cytosol)
   KEGG R00303; MetaNetX MNXR99912

2. (S)-malate:NAD+ oxidoreductase, EC 1.1.1.37
   NAD + L-Malate <=> H+ + NADH + Oxaloacetate  (cytosol)
   Genes: NC_011144_1_141459_142436
   KEGG R00342; MetaNetX MNXR101439

3. GTP:oxaloacetate carboxy-lyase (adding GTP;phosphoenolpyruvate-forming), EC 4.1.1.32
   Oxaloacetate + GTP => CO2 + Phosphoenolpyruvate + GDP  (cytosol)
   Genes: NC_011144_1_2526556_2524745
   KEGG R00431; MetaNetX MNXR102487

4. 2-phospho-D-glycerate hydro-lyase (phosphoenolpyruvate-forming), EC 4.2.1.11
   2-Phospho-D-glycerate <=> H2O + Phosphoenolpyruvate  (cytosol)
   Genes: NC_011144_1_1957917_1956661
   KEGG R00658; MetaNetX MNXR97932

5. ITP:oxaloacetate carboxy-lyase (adding ITP; phosphoenolpyruvate-forming), EC 4.1.1.32
   Oxaloacetate + ITP => CO2 + Phosphoenolpyruvate + IDP  (cytosol)
   Genes: NC_011144_1_2526556_2524745
   KEGG R00726; MetaNetX MNXR106653

6. Pyruvate:carbon-dioxide ligase (ADP-forming), EC 6.4.1.1
   Pyruvate + ATP + H2CO3 => H+ + ADP + Phosphate + Oxaloacetate  (cytosol)
   KEGG R00344; MetaNetX MNXR102391

7. D-Fructose-1,6-bisphosphate 1-phosphohydrolase, EC 3.1.3.11
   H2O + D-fructose-1,6-bisphosphate => Phosphate + D-fructose-6-phosphate  (cytosol)
   Genes: NC_011144_1_1851404_1850484
   KEGG R00762; MetaNetX MNXR106670

8. D-glucose-6-phosphate aldose-ketose-isomerase, EC 5.3.1.9
   D-glucose-6-phosphate <=> D-fructose-6-phosphate  (cytosol)
   Genes: NC_011144_1_327103_328590
   KEGG R00771; MetaNetX MNXR106678

9. beta-D-Glucose 6-phosphate ketol-isomerase, EC 5.3.1.9
   beta-D-Glucose 6-phosphate <=> D-fructose-6-phosphate  (cytosol)
   Genes: NC_011144_1_327103_328590

10. D-fructose-1,6-bisphosphate D-glyceraldehyde-3-phosphate-lyase (glycerone-phosphate-forming), EC 4.1.2.13, 4.1.2.7
   D-fructose-1,6-bisphosphate <=> Glycerone-phosphate + Glyceraldehyde3-phosphate  (cytosol)
   KEGG R01068; MetaNetX MNXR99459

11. D-glyceraldehyde-3-phosphate aldose-ketose-isomerase, EC 5.3.1.1
   Glyceraldehyde3-phosphate <=> Glycerone-phosphate  (cytosol)
   Genes: NC_011144_1_1963634_1962912
   KEGG R01015; MetaNetX MNXR104918

12. Sedoheptulose 1,7-bisphosphate D-glyceraldehyde-3-phosphate-lyase, EC 4.1.2.13, 4.1.2.7
   Sedoheptulose 1,7-bisphosphate <=> Glycerone-phosphate + D-Erythrose4-phosphate  (cytosol)
   KEGG R01829; MetaNetX MNXR99461

13. D-Fructose 1-phosphate D-glyceraldehyde-3-phosphate-lyase, EC 4.1.2.13, 4.1.2.7
   D-fructose-1-phosphate <=> Glycerone-phosphate + D-Glyceraldehyde  (cytosol)
   KEGG R02568; MetaNetX MNXR99460

14. beta-D-fructose-1,6-bisphosphate D-glyceraldehyde-3-phosphate-lyase (glycerone-phosphate-forming), EC 4.1.2.13, 4.1.2.7
   1,6-di-O-phosphonato-beta-D-fructofuranose <=> Glycerone-phosphate + Glyceraldehyde3-phosphate  (cytosol)

15. D-Glyceraldehyde-3-phosphate:NAD+ oxidoreductase(phosphorylating), EC 1.2.1.12
   Phosphate + NAD + Glyceraldehyde3-phosphate <=> H+ + NADH + 1,3-Bisphospho-D-glycerate  (cytosol)
   Genes: NC_011144_1_3621700_3622704
   KEGG R01061; MetaNetX MNXR100040

16. ATP:3-phospho-D-glycerate 1-phosphotransferase, EC 2.7.2.3
   3-Phosphoglycerate + ATP <=> ADP + 1,3-Bisphospho-D-glycerate  (cytosol)
   Genes: NC_011143_1_47366_46185 or NC_011144_1_3622724_3623923
   KEGG R01512; MetaNetX MNXR102538

17. 2,3-bisphospho-D-glycerate 2-phosphohydrolase, EC 5.4.2.11, 3.1.3.13
   H2O + DPG => 2 H+ + 3-Phosphoglycerate + Phosphate  (cytosol)
   Genes: NC_011143_1_32665_31997 or NC_011144_1_3378067_3377366

18. 2-Phospho-D-glycerate 2,3-phosphomutase, EC 5.4.2.11, 3.1.3.13
   2-Phospho-D-glycerate <=> 3-Phosphoglycerate  (cytosol)
   Genes: NC_011143_1_32665_31997 or NC_011144_1_3378067_3377366
   KEGG R01518; MetaNetX MNXR102547

19. alpha-D-Glucose 6-phosphate ketol-isomerase, EC 5.3.1.9
   D-glucose-6-phosphate <=> beta-D-Glucose 6-phosphate  (cytosol)
   Genes: NC_011144_1_327103_328590

20. D-Glucose-6-phosphate phosphohydrolase, EC 3.1.3.58, 3.1.3.9
   H2O + beta-D-Glucose 6-phosphate => beta-D-Glucose + Phosphate  (cytosol)

21. 3-Phospho-D-erythronate hydro-lyase, EC 4.2.1.11
   3-Phospho-D-erythronate <=> H2O + Phosphoenol-4-deoxy-3-tetrulosonate  (cytosol)
   Genes: NC_011144_1_1957917_1956661
   KEGG R04206; MetaNetX MNXR108733

22. alpha-D-Glucose 6-phosphate phosphohydrolase, EC 3.1.3.58, 3.1.3.9
   H2O + 6-O-phosphonato-alpha-D-glucopyranose => Phosphate + ALPHA-D-GLUCOSE  (cytosol)

23. alpha-D-Glucose 6-phosphate ketol-isomerase, EC 5.3.1.9
   6-O-phosphonato-alpha-D-glucopyranose <=> 6-O-phosphonato-beta-D-fructofuranose  (cytosol)
   Genes: NC_011144_1_327103_328590

24. beta-D-Fructose 1,6-bisphosphate 1-phosphohydrolase, EC 3.1.3.11
   H2O + 1,6-di-O-phosphonato-beta-D-fructofuranose => Phosphate + 6-O-phosphonato-beta-D-fructofuranose  (cytosol)
   Genes: NC_011144_1_1851404_1850484

25. Fructose-bisphosphatase, EC 3.1.3.11
   H2O + 1,6-di-O-phosphonato-beta-D-fructofuranose => Phosphate + D-fructose-6-phosphate  (cytosol)
   Genes: NC_011144_1_1851404_1850484

Subsystem: gluconeogenesis III